KBase model GCF_000020965.1: Cysteine and methionine metabolism
Organism: Dictyoglomus thermophilum H-6-12
10 reactions and 12 genes.
The model file names no subsystems; reactions are grouped by the subsystem or pathway that their identifiers have in BiGG, VMH, KEGG or MetaCyc, so a group may be only a fragment of its pathway.

- Acetyl-CoA + L-Serine -> CoA + O-Acetyl-L-serine in the cytosol. acetyl-CoA:L-serine O-acetyltransferase (EC 2.3.1.30), encoded by DICTH_RS05555. KEGG R00586.
- H2S + O-Acetyl-L-serine -> Acetate + L-Cysteine in the cytosol. O3-acetyl-L-serine:hydrogen-sulfide 2-amino-2-carboxyethyltransferase (EC 2.5.1.47, 2.5.1.65), encoded by DICTH_RS08385. KEGG R00897.
- H2O + S-Adenosyl-homocysteine <-> Homocysteine + Adenosine in the cytosol. S-Adenosyl-L-homocysteine hydrolase (EC 3.3.1.1), encoded by DICTH_RS03615. KEGG R00192.
- Homocysteine + 5-Methyltetrahydropteroyltri-L-glutamate <-> L-Methionine + Tetrahydropteroyltri-L-glutamate in the cytosol. 5-Methyltetrahydropteroyltri-L-glutamate:L-homocysteine S-methyltransferase (EC 2.1.1.14), encoded by DICTH_RS07970 and DICTH_RS07975. KEGG R04405.
- H2O + ATP + L-Methionine -> Phosphate + PPi + S-Adenosyl-L-methionine + H+ in the cytosol. ATP:L-methionine S-adenosyltransferase (EC 2.5.1.6), encoded by DICTH_RS03700. KEGG R00177.
- S-Adenosyl-L-methionine + H+ -> CO2 + S-Adenosylmethioninamine in the cytosol. S-adenosyl-L-methionine carboxy-lyase [(5-deoxy-5-adenosyl)(3-aminopropyl)methylsulfonium-forming] (EC 4.1.1.50), encoded by DICTH_RS06510. KEGG R00178.
- Putrescine + S-Adenosylmethioninamine -> H+ + 5-Methylthioadenosine + Spermidine in the cytosol. S-Adenosylmethioninamine:putrescine 3-aminopropyltransferase (EC 2.5.1.16), encoded by DICTH_RS06505 and DICTH_RS06205. KEGG R01920.
- Phosphate + 5-Methylthioadenosine <-> Adenine + methylthioribose-1-phosphate in the cytosol. S-methyl-5'-thioadenosine:phosphate S-methyl-5-thio-alpha-D-ribosyl-transferase (EC 2.4.2.28), encoded by DICTH_RS03735. KEGG R01402.
- methylthioribose-1-phosphate <-> methylthioribulose-1-phosphate in the cytosol. 5-Methylthio-5-deoxy-D-ribose-1-phosphate ketol-isomerase (EC 5.3.1.23), encoded by DICTH_RS03740. KEGG R04420.
- Homocysteine + 5-Methyltetrahydrofolate <-> L-Methionine + Tetrahydrofolate in the cytosol. 5-Methyltetrahydrofolate:L-homocysteine S-methyltransferase (EC 2.1.1.13), encoded by DICTH_RS08615. KEGG R00946.

Genes: DICTH_RS05555, DICTH_RS08385, DICTH_RS03740, DICTH_RS03735, DICTH_RS07970, DICTH_RS07975, DICTH_RS03700, DICTH_RS08615, DICTH_RS06505, DICTH_RS06205, DICTH_RS03615, DICTH_RS06510